One subsystem of Path2Models BMID000000140581, a genome-scale metabolic model of Rhodopseudomonas palustris (strain BisB18): 4 reactions and 2 genes.
The model assigns no subsystems; reactions are grouped by the KEGG pathway of their KEGG reaction, so a group may be only a fragment of its pathway. Arrows are two-way because the pipeline did not curate directions.

reaction | equation | compartment | EC | gene rule | PMID
Donor:hydrogen-peroxide oxidoreductase | 4-hydroxycinnamyl alcohol ⇌ p-hydroxyphenyl lignin | intracellular | 1.11.1.21, 1.11.1.7 | RPC_0361 | -
Donor:hydrogen-peroxide oxidoreductase | coniferol ⇌ guaiacyl lignin | intracellular | 1.11.1.21, 1.11.1.7 | RPC_0361 | -
Donor:hydrogen-peroxide oxidoreductase | sinapyl alcohol ⇌ syringal lignin | intracellular | 1.11.1.21, 1.11.1.7 | RPC_0361 | -
beta-D-Glucosyl-2-coumarinate glucohydrolase | H2O + cis-beta-D-glucosyl-2-hydroxycinnamate ⇌ cis-2-coumarate + D-glucopyranose | intracellular | 3.2.1.21 | RPC_1611 | -

Genes: RPC_0361, RPC_1611

Subsystem: Phenylpropanoid biosynthesis